# Cardiolipin Biosynthesis CL(8:0/12:0/a-13:0/18:0) (SMP0227232)

Organism: Homo sapiens
Category: Metabolite Pathway / Metabolic

## Description
Cardiolipin (CL) is an important component of the inner mitochondrial membrane where it constitutes about 20% of the total lipid composition. It is essential for the optimal function of numerous enzymes that are involved in mitochondrial energy metabolism (Wikipedia). Cardiolipin biosynthesis occurs mainly in the mitochondria, but there also exists an alternative synthesis route for CDP-diacylglycerol that takes place in the endoplasmic reticulum. This second route may supplement this pathway. All membrane-localized enzymes are coloured dark green in the image. First, dihydroxyacetone phosphate (or glycerone phosphate) from glycolysis is used by the cytosolic enzyme glycerol-3-phosphate dehydrogenase [NAD(+)] to synthesize sn-glycerol 3-phosphate. Second, the mitochondrial outer membrane enzyme glycerol-3-phosphate acyltransferase esterifies an acyl-group to the sn-1 position of sn-glycerol 3-phosphate to form 1-acyl-sn-glycerol 3-phosphate (lysophosphatidic acid or LPA). Third, the enzyme 1-acyl-sn-glycerol-3-phosphate acyltransferase converts LPA into phosphatidic acid (PA or 1,2-diacyl-sn-glycerol 3-phosphate) by esterifying an acyl-group to the sn-2 position of the glycerol backbone. PA is then transferred to the inner mitochondrial membrane to continue cardiolipin synthesis. Fourth, magnesium-dependent phosphatidate cytidylyltransferase catalyzes the conversion of PA into CDP-diacylglycerol. Fifth, CDP-diacylglycerol--glycerol-3-phosphate 3-phosphatidyltransferase synthesizes phosphatidylglycerophosphate (PGP). Sixth, phosphatidylglycerophosphatase and protein-tyrosine phosphatase dephosphorylates PGP to form phosphatidylglycerol (PG). Last, cardiolipin synthase catalyzes the synthesis of cardiolipin by transferring a phosphatidyl group from a second CDP-diacylglycerol to PG. It requires a divalent metal cation cofactor.

## Proteins
Glycerol-3-phosphate dehydrogenase [NAD(+)], cytoplasmic (GPD1, P21695); 1-Acyl-sn-glycerol-3-phosphate acyltransferase epsilon (AGPAT5, Q9NUQ2); Phosphatidate cytidylyltransferase 2 (CDS2, O95674); CDP-diacylglycerol--glycerol-3-phosphate 3-phosphatidyltransferase, mitochondrial (PGS1, Q32NB8); Phosphatidylglycerophosphatase and protein-tyrosine phosphatase 1 (PTPMT1, Q8WUK0); Cardiolipin synthase (CRLS1, Q9UJA2); Glycerol-3-phosphate acyltransferase

## Genes in the diagram
GPAM

## Metabolites
Coenzyme A; Cytidine monophosphate; Cytidine triphosphate; Dihydroxyacetone phosphate; Glycerol 3-phosphate; Hydrogen Ion; Lauroyl-CoA; LysoPA(8:0/0:0); NAD; NADH; Octanoyl-CoA; PA(8:0/12:0); PG(16:0/16:0); Phosphate; Pyrophosphate; Water

## Reactions among these elements
1. Dihydroxyacetone phosphate + NADH => Glycerol 3-phosphate + NAD; enzyme: Glycerol-3-phosphate dehydrogenase [NAD(+)], cytoplasmic (GPD1)
2. Octanoyl-CoA + Glycerol 3-phosphate => Coenzyme A + LysoPA(8:0/0:0); enzyme: Glycerol-3-phosphate acyltransferase (GPAM)
3. LysoPA(8:0/0:0) + Lauroyl-CoA => Coenzyme A + PA(8:0/12:0); enzyme: 1-Acyl-sn-glycerol-3-phosphate acyltransferase epsilon

## References
PMID 16678169, PMID 21173190, PMID 22409430, PMID 18238778, PMID 16460752, PMID 24549054, PMID 7772607, PMID 14702039, PMID 17974005